Murein Biosynthesis in an organism or community that the file does not name
Subsystem of SRR9274826.asm1 (Gibbons-Lab/2021_microbiome_course_data), a genome-scale metabolic model of an organism or community that the file does not name. It holds 5 reactions and 4 genes.
The model file names no subsystems; reactions are grouped by the subsystem or pathway that their identifiers have in BiGG, VMH, KEGG or MetaCyc, so a group may be only a fragment of its pathway.

- H2O + Two linked disacharide pentapeptide and tripeptide murein units (uncrosslinked, middle of chain) → D-Alanine + Two linked disacharide tetrapeptide and tripeptide murein units (uncrosslinked, middle of chain) in the periplasm. Murein D,D-carboxypeptidase (murein5p3p) (periplasm) (EC 3.4.16.4), no gene assigned.
- 2 Undecaprenyl-diphospho-N-acetylmuramoyl-(N-acetylglucosamine)-L-ala-D-glu-meso-2,6-diaminopimeloyl-D-ala-D-ala [cytosol] → 2 H+ [cytosol] + Two linked disacharide pentapeptide murein units (uncrosslinked, middle of chain) [periplasm] + 2 Undecaprenyl diphosphate [cytosol]. Murein polymerizing transglycosylase, encoded by k141_51_27 or k141_51_32 or k141_58_11 or (k141_51_32 and k141_58_11).
- Two linked disacharide pentapeptide murein units (uncrosslinked, middle of chain) → D-Alanine + Two disacharide linked murein units, pentapeptide crosslinked tetrapeptide (A2pm->D-ala) (middle of chain) in the periplasm. Murein crosslinking transpeptidase 1A:(A2pm->D-ala) (periplasm), encoded by k141_51_27 or k141_58_11 or k141_7_17 or (k141_51_27 and k141_7_17) or (k141_51_27 and k141_58_11 and k141_7_17).
- H2O + Two disacharide linked murein units, pentapeptide crosslinked tetrapeptide (A2pm->D-ala) (middle of chain) → D-Alanyl-D-alanine + Two disacharide linked murein units, tripeptide crosslinked tetrapeptide (A2pm->D-ala) (middle of chain) in the periplasm. Murein L,D-carboxypeptidase (murein5px4p) (periplasm) (EC 3.4.17.13), no gene assigned.
- Two linked disacharide pentapeptide murein units (uncrosslinked, middle of chain) → D-Alanyl-D-alanine + Two disacharide linked murein units, pentapeptide corsslinked tripeptide (A2pm->A2pm) (middle of chain) in the periplasm. Murein crosslinking transpeptidase 1B:(A2pm->A2pm) (periplasm), encoded by k141_58_11.

Genes: k141_51_27, k141_58_11, k141_7_17, k141_51_32